One subsystem of 1496.2356.PATRIC.KEGGprot.bhi (csbl/cdifficile_diet_interactions), a genome-scale metabolic model of an organism or community that the file does not name: 5 reactions and 7 genes.
The model file names no subsystems; reactions are grouped by the subsystem or pathway that their identifiers have in BiGG, VMH, KEGG or MetaCyc, so a group may be only a fragment of its pathway.
The model names genes by KEGG entries, such as toc:Toce_0214. These are probably homologs, not this organism's own genes.

- 3,4-Dihydroxymandelaldehyde + NADH + H+ <=> 3,4-Dihydroxyphenylethyleneglycol + NAD in the cytosol. 3,4-Dihydroxyphenylglycolaldehyde Reductase (EC 1.1.1.1), encoded by toc:Toce_0214 or cdc:CD196_0353 or pdc:CDIF630_03291 or pfu:PF0075 or cdc:CD196_2753.
- 3-Fumarylpyruvate + H2O => Pyruvate + H+ + Fumarate in the cytosol. 3-Fumarylpyruvate Fumarylhydrolase (EC 3.7.1.-, 3.7.1.20, 3.7.1.5), encoded by aqt:FN924_17550 or gej:A0V43_04730.
- O2 + Homogentisate => 4-Maleylacetoacetate + H+ in the cytosol. Homogentisate:oxygen 1,2-oxidoreductase (decyclizing) (EC 1.13.11.5), no gene assigned.
- 4-Maleylacetoacetate <=> Fumarylacetoacetate in the cytosol. Maleylacetoacetate Isomerase (EC 5.2.1.2), no gene assigned.
- Fumarylacetoacetate + H2O => H+ + Fumarate + Acetoacetate in the cytosol. 4-Fumarylacetoacetate Fumarylhydrolase (EC 3.7.1.2), no gene assigned.

Genes: toc:Toce_0214, cdc:CD196_0353, pdc:CDIF630_03291, pfu:PF0075, cdc:CD196_2753, aqt:FN924_17550, gej:A0V43_04730

Subsystem: Tyrosine metabolism